One subsystem of Path2Models BMID000000141988, a genome-scale metabolic model of Variovorax paradoxus (strain EPS): 4 reactions and 10 genes.
The model assigns no subsystems; reactions are grouped by the KEGG pathway of their KEGG reaction, so a group may be only a fragment of its pathway. Arrows are two-way because the pipeline did not curate directions.

- H(+) + dTDP-4-dehydro-6-deoxy-L-mannose(2-) + NADPH ⇌ NADP(+) + dTDP-6-deoxy-beta-L-mannose in the intracellular. dTDP-6-deoxy-L-talose:NADP+ 4-oxidoreductase (EC 1.1.1.133, 1.1.1.134), encoded by Varpa_0772 or MetaCyc_GHGJ_3198_MONOMER or MetaCyc_GHGJ_783_MONOMER.
- dTDP-4-dehydro-6-deoxy-L-mannose(2-) ⇌ dTDP-4-dehydro-6-deoxy-alpha-D-glucose in the intracellular. dTDP-4-dehydro-6-deoxy-D-glucose 3,5-epimerase (EC 5.1.3.13), encoded by Varpa_0778 or MetaCyc_GHGJ_789_MONOMER.
- H2O + dTDP-4-dehydro-6-deoxy-alpha-D-glucose ⇌ dTDP-alpha-D-glucose in the intracellular. dTDPglucose 4,6-hydro-lyase (EC 4.2.1.46), encoded by Varpa_0771 or Varpa_3051 or MetaCyc_GHGJ_782_MONOMER.
- H(+) + diphosphate(3-) + dTDP-alpha-D-glucose ⇌ H(+) + dTTP(3-) + alpha-D-glucose 1-phosphate(2-) in the intracellular. dTTP:alpha-D-glucose-1-phosphate thymidylyltransferase (EC 2.7.7.24, 2.7.7.33), encoded by Varpa_0773 or MetaCyc_GHGJ_784_MONOMER.

Subsystem: Polyketide sugar unit biosynthesis